Exchange in an organism or community that the file does not name
Subsystem of pairedModel_3B05_Kbase.sbml_AS40_Kbase (ashi198/FBA_analysis), a genome-scale metabolic model of an organism or community that the file does not name. It holds 124 reactions.
The model file names no subsystems; reactions are grouped by the subsystem or pathway that their identifiers have in BiGG, VMH, KEGG or MetaCyc, so a group may be only a fragment of its pathway.

Boundary reactions, compartment u, both ways: H2O; O2; Phosphate; CO2; PPi; NH3; S-Adenosyl-L-methionine; L-Glutamate; 2-Oxoglutarate; D-Glucose; Heme; Acetate; Mn2+; Glycine; Zn2+; L-Alanine; Succinate; L-Lysine; L-Aspartate; Sulfate; L-Arginine; L-Glutamine; L-Serine; Cu2+; L-Methionine; Ca2+; Ornithine; L-Tryptophan; L-Phenylalanine; H+; L-Tyrosine; Urea; Nitrite; Sucrose; D-Fructose; L-Cysteine; Uracil; Choline; Cl-; Glycerol; BIOT; Fumarate; L-Leucine; Methanol; D-Alanine; Putrescine; L-Histidine; N-Acetyl-D-glucosamine; Adenine; L-Proline; L-Malate; L-Asparagine; D-Mannose; Acetoacetate; Co2+; Xylose; L-Valine; L-Lactate; L-Threonine; Aminoethanol; Calomide; Maltose; Adenosine; Thymidine; K+; Nitrate; Taurine; Butyrate; Pyridoxal; Niacin; Riboflavin; Ni2+; Inosine; Uridine; Mg; Spermidine; GLUM; Deoxyguanosine; Thiamin; Cytosine; Malonate; XAN; Guanosine; D-Mannitol; L-Isoleucine; Nicotinamide ribonucleotide; Cytidine; Folate; Deoxyuridine; Deoxyadenosine; Hg2+; BET; Sorbitol; Cbl; PAN; D-Galactonate; Deoxycytidine; Ala-Ala; L-Fucose; TRHL; (R)-3-Hydroxybutanoate; Na+; Cd2+; Cys-Gly; Salicin; Arsenate; Dulcose; Amylotriose; Maltohexaose; Deoxyinosine; Vitamin B12; Enterobactin; Ursin; Fe-enterochlin; Pb; Arsenite; Fe2+; fe3; ARSENOBETAINE; 1,2-Diacyl-sn-glycerol dioctadecanoyl; Ubiquinone-8; Ubiquinol-8; tungstate; LITHIUM ION.